Cardiolipin Biosynthesis CL(i-12:0/15:0/i-16:0/20:0) (SMP0232529)

Organism: Homo sapiens
Category: Metabolite Pathway / Metabolic

Reactions among these elements:
1. Dihydroxyacetone phosphate + NADH => Glycerol 3-phosphate + NAD; enzyme: Glycerol-3-phosphate dehydrogenase [NAD(+)], cytoplasmic (GPD1)
2. Isododecanoyl-CoA + Glycerol 3-phosphate => Coenzyme A + LysoPA(i-12:0/0:0); enzyme: Glycerol-3-phosphate acyltransferase (GPAM)

Proteins:
Glycerol-3-phosphate dehydrogenase [NAD(+)], cytoplasmic (GPD1, P21695); 1-Acyl-sn-glycerol-3-phosphate acyltransferase epsilon (AGPAT5, Q9NUQ2); Phosphatidate cytidylyltransferase 2 (CDS2, O95674); CDP-diacylglycerol--glycerol-3-phosphate 3-phosphatidyltransferase, mitochondrial (PGS1, Q32NB8); Phosphatidylglycerophosphatase and protein-tyrosine phosphatase 1 (PTPMT1, Q8WUK0); Cardiolipin synthase (CRLS1, Q9UJA2); Glycerol-3-phosphate acyltransferase

Genes in the diagram:
GPAM

Metabolites:
Coenzyme A; Cytidine monophosphate; Cytidine triphosphate; Dihydroxyacetone phosphate; Glycerol 3-phosphate; Hydrogen Ion; Isododecanoyl-CoA; LysoPA(i-12:0/0:0); NAD; NADH; Pentadecanoyl-CoA; PG(16:0/16:0); Phosphate; Pyrophosphate; Water

Summary:
Cardiolipin (CL) is an important component of the inner mitochondrial membrane where it constitutes about 20% of the total lipid composition. It is essential for the optimal function of numerous enzymes that are involved in mitochondrial energy metabolism (Wikipedia). Cardiolipin biosynthesis occurs mainly in the mitochondria, but there also exists an alternative synthesis route for CDP-diacylglycerol that takes place in the endoplasmic reticulum. This second route may supplement this pathway. All membrane-localized enzymes are coloured dark green in the image. First, dihydroxyacetone phosphate (or glycerone phosphate) from glycolysis is used by the cytosolic enzyme glycerol-3-phosphate dehydrogenase [NAD(+)] to synthesize sn-glycerol 3-phosphate. Second, the mitochondrial outer membrane enzyme glycerol-3-phosphate acyltransferase esterifies an acyl-group to the sn-1 position of sn-glycerol 3-phosphate to form 1-acyl-sn-glycerol 3-phosphate (lysophosphatidic acid or LPA). Third, the enzyme 1-acyl-sn-glycerol-3-phosphate acyltransferase converts LPA into phosphatidic acid (PA or 1,2-diacyl-sn-glycerol 3-phosphate) by esterifying an acyl-group to the sn-2 position of the glycerol backbone. PA is then transferred to the inner mitochondrial membrane to continue cardiolipin synthesis. Fourth, magnesium-dependent phosphatidate cytidylyltransferase catalyzes the conversion of PA into CDP-diacylglycerol. Fifth, CDP-diacylglycerol--glycerol-3-phosphate 3-phosphatidyltransferase synthesizes phosphatidylglycerophosphate (PGP). Sixth, phosphatidylglycerophosphatase and protein-tyrosine phosphatase dephosphorylates PGP to form phosphatidylglycerol (PG). Last, cardiolipin synthase catalyzes the synthesis of cardiolipin by transferring a phosphatidyl group from a second CDP-diacylglycerol to PG. It requires a divalent metal cation cofactor.

References:
PMID 16678169, PMID 21173190, PMID 22409430, PMID 16460752, PMID 24549054, PMID 7772607, PMID 14702039, PMID 17974005